Phenylalanine, tyrosine and tryptophan biosynthesis in Homo sapiens (part 6 of 6)
Subsystem of ecModel (SysBioChalmers/EnzymeConstrained_humanModels), a genome-scale metabolic model of Homo sapiens. It holds 1163 reactions and 213 genes.

1021. (No15)
   pmet_HMR_6798 [cytosol] + 1.9399e-07 prot_P22309 [extracellular] => triiodothyronine [cytosol] + UDP-glucuronate [cytosol]
   Genes: UGT1A1

1022. (No16)
   pmet_HMR_6798 [cytosol] + 1.9399e-07 prot_Q9HAW9 [extracellular] => triiodothyronine [cytosol] + UDP-glucuronate [cytosol]
   Genes: ENSG00000242366

1023. (No17)
   pmet_HMR_6798 [cytosol] + 1.9399e-07 prot_Q9HAW8 [extracellular] => triiodothyronine [cytosol] + UDP-glucuronate [cytosol]
   Genes: UGT1A10

1024. (No18)
   pmet_HMR_6798 [cytosol] + 1.9399e-07 prot_P35503 [extracellular] => triiodothyronine [cytosol] + UDP-glucuronate [cytosol]
   Genes: UGT1A3

1025. (No19)
   pmet_HMR_6798 [cytosol] + 1.9399e-07 prot_Q9HAW7 [extracellular] => triiodothyronine [cytosol] + UDP-glucuronate [cytosol]
   Genes: UGT1A7

1026. (No20)
   pmet_HMR_6798 [cytosol] + 1.9399e-07 prot_P22310 [extracellular] => triiodothyronine [cytosol] + UDP-glucuronate [cytosol]
   Genes: UGT1A4

1027. (arm)
   triiodothyronine + UDP-glucuronate => pmet_HMR_6799  (endoplasmic reticulum)
   Genes: UGT2B10 or UGT2A3 or UGT2B28 or UGT3A1 or UGT2B4 or UGT1A6 or UGT3A2 or UGT2B7 or UGT2A1 or UGT2B15 or UGT2B17 or UGT2B11 or UGT1A5 or UGT1A9 or UGT1A1 or ENSG00000242366 or UGT1A10 or UGT1A3 or UGT1A7 or UGT1A4

1028. (No1)
   1.9399e-07 prot_P36537 [extracellular] + pmet_HMR_6799 [endoplasmic reticulum] => 3,5,3-triiodo-L-thyronine-beta-D-glucuronoside [endoplasmic reticulum] + H+ [endoplasmic reticulum] + UDP [endoplasmic reticulum]
   Genes: UGT2B10

1029. (No2)
   1.9399e-07 prot_Q6UWM9 [extracellular] + pmet_HMR_6799 [endoplasmic reticulum] => 3,5,3-triiodo-L-thyronine-beta-D-glucuronoside [endoplasmic reticulum] + H+ [endoplasmic reticulum] + UDP [endoplasmic reticulum]
   Genes: UGT2A3

1030. (No3)
   1.9399e-07 prot_Q9BY64 [extracellular] + pmet_HMR_6799 [endoplasmic reticulum] => 3,5,3-triiodo-L-thyronine-beta-D-glucuronoside [endoplasmic reticulum] + H+ [endoplasmic reticulum] + UDP [endoplasmic reticulum]
   Genes: UGT2B28

1031. (No4)
   1.9399e-07 prot_Q6NUS8 [extracellular] + pmet_HMR_6799 [endoplasmic reticulum] => 3,5,3-triiodo-L-thyronine-beta-D-glucuronoside [endoplasmic reticulum] + H+ [endoplasmic reticulum] + UDP [endoplasmic reticulum]
   Genes: UGT3A1

1032. (No5)
   1.9399e-07 prot_P06133 [extracellular] + pmet_HMR_6799 [endoplasmic reticulum] => 3,5,3-triiodo-L-thyronine-beta-D-glucuronoside [endoplasmic reticulum] + H+ [endoplasmic reticulum] + UDP [endoplasmic reticulum]
   Genes: UGT2B4

1033. (No6)
   1.9399e-07 prot_P19224 [extracellular] + pmet_HMR_6799 [endoplasmic reticulum] => 3,5,3-triiodo-L-thyronine-beta-D-glucuronoside [endoplasmic reticulum] + H+ [endoplasmic reticulum] + UDP [endoplasmic reticulum]
   Genes: UGT1A6

1034. (No7)
   1.9399e-07 prot_Q3SY77 [extracellular] + pmet_HMR_6799 [endoplasmic reticulum] => 3,5,3-triiodo-L-thyronine-beta-D-glucuronoside [endoplasmic reticulum] + H+ [endoplasmic reticulum] + UDP [endoplasmic reticulum]
   Genes: UGT3A2

1035. (No8)
   1.9399e-07 prot_P16662 [extracellular] + pmet_HMR_6799 [endoplasmic reticulum] => 3,5,3-triiodo-L-thyronine-beta-D-glucuronoside [endoplasmic reticulum] + H+ [endoplasmic reticulum] + UDP [endoplasmic reticulum]
   Genes: UGT2B7

1036. (No9)
   1.9399e-07 prot_Q9Y4X1 [extracellular] + pmet_HMR_6799 [endoplasmic reticulum] => 3,5,3-triiodo-L-thyronine-beta-D-glucuronoside [endoplasmic reticulum] + H+ [endoplasmic reticulum] + UDP [endoplasmic reticulum]
   Genes: UGT2A1

1037. (No10)
   1.9399e-07 prot_P54855 [extracellular] + pmet_HMR_6799 [endoplasmic reticulum] => 3,5,3-triiodo-L-thyronine-beta-D-glucuronoside [endoplasmic reticulum] + H+ [endoplasmic reticulum] + UDP [endoplasmic reticulum]
   Genes: UGT2B15

1038. (No11)
   1.9399e-07 prot_O75795 [extracellular] + pmet_HMR_6799 [endoplasmic reticulum] => 3,5,3-triiodo-L-thyronine-beta-D-glucuronoside [endoplasmic reticulum] + H+ [endoplasmic reticulum] + UDP [endoplasmic reticulum]
   Genes: UGT2B17

1039. (No12)
   1.9399e-07 prot_O75310 [extracellular] + pmet_HMR_6799 [endoplasmic reticulum] => 3,5,3-triiodo-L-thyronine-beta-D-glucuronoside [endoplasmic reticulum] + H+ [endoplasmic reticulum] + UDP [endoplasmic reticulum]
   Genes: UGT2B11

1040. (No13)
   1.9399e-07 prot_P35504 [extracellular] + pmet_HMR_6799 [endoplasmic reticulum] => 3,5,3-triiodo-L-thyronine-beta-D-glucuronoside [endoplasmic reticulum] + H+ [endoplasmic reticulum] + UDP [endoplasmic reticulum]
   Genes: UGT1A5

1041. (No14)
   1.9399e-07 prot_O60656 [extracellular] + pmet_HMR_6799 [endoplasmic reticulum] => 3,5,3-triiodo-L-thyronine-beta-D-glucuronoside [endoplasmic reticulum] + H+ [endoplasmic reticulum] + UDP [endoplasmic reticulum]
   Genes: UGT1A9

1042. (No15)
   1.9399e-07 prot_P22309 [extracellular] + pmet_HMR_6799 [endoplasmic reticulum] => 3,5,3-triiodo-L-thyronine-beta-D-glucuronoside [endoplasmic reticulum] + H+ [endoplasmic reticulum] + UDP [endoplasmic reticulum]
   Genes: UGT1A1

1043. (No16)
   1.9399e-07 prot_Q9HAW9 [extracellular] + pmet_HMR_6799 [endoplasmic reticulum] => 3,5,3-triiodo-L-thyronine-beta-D-glucuronoside [endoplasmic reticulum] + H+ [endoplasmic reticulum] + UDP [endoplasmic reticulum]
   Genes: ENSG00000242366

1044. (No17)
   1.9399e-07 prot_Q9HAW8 [extracellular] + pmet_HMR_6799 [endoplasmic reticulum] => 3,5,3-triiodo-L-thyronine-beta-D-glucuronoside [endoplasmic reticulum] + H+ [endoplasmic reticulum] + UDP [endoplasmic reticulum]
   Genes: UGT1A10

1045. (No18)
   1.9399e-07 prot_P35503 [extracellular] + pmet_HMR_6799 [endoplasmic reticulum] => 3,5,3-triiodo-L-thyronine-beta-D-glucuronoside [endoplasmic reticulum] + H+ [endoplasmic reticulum] + UDP [endoplasmic reticulum]
   Genes: UGT1A3

1046. (No19)
   1.9399e-07 prot_Q9HAW7 [extracellular] + pmet_HMR_6799 [endoplasmic reticulum] => 3,5,3-triiodo-L-thyronine-beta-D-glucuronoside [endoplasmic reticulum] + H+ [endoplasmic reticulum] + UDP [endoplasmic reticulum]
   Genes: UGT1A7

1047. (No20)
   1.9399e-07 prot_P22310 [extracellular] + pmet_HMR_6799 [endoplasmic reticulum] => 3,5,3-triiodo-L-thyronine-beta-D-glucuronoside [endoplasmic reticulum] + H+ [endoplasmic reticulum] + UDP [endoplasmic reticulum]
   Genes: UGT1A4

1048. (arm)
   thyroxine + UDP-glucuronate => pmet_HMR_6801  (endoplasmic reticulum)
   Genes: UGT2B10 or UGT2A3 or UGT2B28 or UGT3A1 or UGT2B4 or UGT1A6 or UGT3A2 or UGT2B7 or UGT2A1 or UGT2B15 or UGT2B17 or UGT2B11 or UGT1A5 or UGT1A9 or UGT1A1 or ENSG00000242366 or UGT1A10 or UGT1A3 or UGT1A7 or UGT1A4

1049. (No1)
   1.9399e-07 prot_P36537 [extracellular] + pmet_HMR_6801 [endoplasmic reticulum] => 3,5,3,5-tetraiodo-L-thyronine-beta-D-glucuronoside [endoplasmic reticulum] + H+ [endoplasmic reticulum] + UDP [endoplasmic reticulum]
   Genes: UGT2B10

1050. (No2)
   1.9399e-07 prot_Q6UWM9 [extracellular] + pmet_HMR_6801 [endoplasmic reticulum] => 3,5,3,5-tetraiodo-L-thyronine-beta-D-glucuronoside [endoplasmic reticulum] + H+ [endoplasmic reticulum] + UDP [endoplasmic reticulum]
   Genes: UGT2A3

1051. (No3)
   1.9399e-07 prot_Q9BY64 [extracellular] + pmet_HMR_6801 [endoplasmic reticulum] => 3,5,3,5-tetraiodo-L-thyronine-beta-D-glucuronoside [endoplasmic reticulum] + H+ [endoplasmic reticulum] + UDP [endoplasmic reticulum]
   Genes: UGT2B28

1052. (No4)
   1.9399e-07 prot_Q6NUS8 [extracellular] + pmet_HMR_6801 [endoplasmic reticulum] => 3,5,3,5-tetraiodo-L-thyronine-beta-D-glucuronoside [endoplasmic reticulum] + H+ [endoplasmic reticulum] + UDP [endoplasmic reticulum]
   Genes: UGT3A1

1053. (No5)
   1.9399e-07 prot_P06133 [extracellular] + pmet_HMR_6801 [endoplasmic reticulum] => 3,5,3,5-tetraiodo-L-thyronine-beta-D-glucuronoside [endoplasmic reticulum] + H+ [endoplasmic reticulum] + UDP [endoplasmic reticulum]
   Genes: UGT2B4

1054. (No6)
   1.9399e-07 prot_P19224 [extracellular] + pmet_HMR_6801 [endoplasmic reticulum] => 3,5,3,5-tetraiodo-L-thyronine-beta-D-glucuronoside [endoplasmic reticulum] + H+ [endoplasmic reticulum] + UDP [endoplasmic reticulum]
   Genes: UGT1A6

1055. (No7)
   1.9399e-07 prot_Q3SY77 [extracellular] + pmet_HMR_6801 [endoplasmic reticulum] => 3,5,3,5-tetraiodo-L-thyronine-beta-D-glucuronoside [endoplasmic reticulum] + H+ [endoplasmic reticulum] + UDP [endoplasmic reticulum]
   Genes: UGT3A2

1056. (No8)
   1.9399e-07 prot_P16662 [extracellular] + pmet_HMR_6801 [endoplasmic reticulum] => 3,5,3,5-tetraiodo-L-thyronine-beta-D-glucuronoside [endoplasmic reticulum] + H+ [endoplasmic reticulum] + UDP [endoplasmic reticulum]
   Genes: UGT2B7

1057. (No9)
   1.9399e-07 prot_Q9Y4X1 [extracellular] + pmet_HMR_6801 [endoplasmic reticulum] => 3,5,3,5-tetraiodo-L-thyronine-beta-D-glucuronoside [endoplasmic reticulum] + H+ [endoplasmic reticulum] + UDP [endoplasmic reticulum]
   Genes: UGT2A1

1058. (No10)
   1.9399e-07 prot_P54855 [extracellular] + pmet_HMR_6801 [endoplasmic reticulum] => 3,5,3,5-tetraiodo-L-thyronine-beta-D-glucuronoside [endoplasmic reticulum] + H+ [endoplasmic reticulum] + UDP [endoplasmic reticulum]
   Genes: UGT2B15

1059. (No11)
   1.9399e-07 prot_O75795 [extracellular] + pmet_HMR_6801 [endoplasmic reticulum] => 3,5,3,5-tetraiodo-L-thyronine-beta-D-glucuronoside [endoplasmic reticulum] + H+ [endoplasmic reticulum] + UDP [endoplasmic reticulum]
   Genes: UGT2B17

1060. (No12)
   1.9399e-07 prot_O75310 [extracellular] + pmet_HMR_6801 [endoplasmic reticulum] => 3,5,3,5-tetraiodo-L-thyronine-beta-D-glucuronoside [endoplasmic reticulum] + H+ [endoplasmic reticulum] + UDP [endoplasmic reticulum]
   Genes: UGT2B11

1061. (No13)
   1.9399e-07 prot_P35504 [extracellular] + pmet_HMR_6801 [endoplasmic reticulum] => 3,5,3,5-tetraiodo-L-thyronine-beta-D-glucuronoside [endoplasmic reticulum] + H+ [endoplasmic reticulum] + UDP [endoplasmic reticulum]
   Genes: UGT1A5

1062. (No14)
   1.9399e-07 prot_O60656 [extracellular] + pmet_HMR_6801 [endoplasmic reticulum] => 3,5,3,5-tetraiodo-L-thyronine-beta-D-glucuronoside [endoplasmic reticulum] + H+ [endoplasmic reticulum] + UDP [endoplasmic reticulum]
   Genes: UGT1A9

1063. (No15)
   1.9399e-07 prot_P22309 [extracellular] + pmet_HMR_6801 [endoplasmic reticulum] => 3,5,3,5-tetraiodo-L-thyronine-beta-D-glucuronoside [endoplasmic reticulum] + H+ [endoplasmic reticulum] + UDP [endoplasmic reticulum]
   Genes: UGT1A1

1064. (No16)
   1.9399e-07 prot_Q9HAW9 [extracellular] + pmet_HMR_6801 [endoplasmic reticulum] => 3,5,3,5-tetraiodo-L-thyronine-beta-D-glucuronoside [endoplasmic reticulum] + H+ [endoplasmic reticulum] + UDP [endoplasmic reticulum]
   Genes: ENSG00000242366

1065. (No17)
   1.9399e-07 prot_Q9HAW8 [extracellular] + pmet_HMR_6801 [endoplasmic reticulum] => 3,5,3,5-tetraiodo-L-thyronine-beta-D-glucuronoside [endoplasmic reticulum] + H+ [endoplasmic reticulum] + UDP [endoplasmic reticulum]
   Genes: UGT1A10

1066. (No18)
   1.9399e-07 prot_P35503 [extracellular] + pmet_HMR_6801 [endoplasmic reticulum] => 3,5,3,5-tetraiodo-L-thyronine-beta-D-glucuronoside [endoplasmic reticulum] + H+ [endoplasmic reticulum] + UDP [endoplasmic reticulum]
   Genes: UGT1A3

1067. (No19)
   1.9399e-07 prot_Q9HAW7 [extracellular] + pmet_HMR_6801 [endoplasmic reticulum] => 3,5,3,5-tetraiodo-L-thyronine-beta-D-glucuronoside [endoplasmic reticulum] + H+ [endoplasmic reticulum] + UDP [endoplasmic reticulum]
   Genes: UGT1A7

1068. (No20)
   1.9399e-07 prot_P22310 [extracellular] + pmet_HMR_6801 [endoplasmic reticulum] => 3,5,3,5-tetraiodo-L-thyronine-beta-D-glucuronoside [endoplasmic reticulum] + H+ [endoplasmic reticulum] + UDP [endoplasmic reticulum]
   Genes: UGT1A4

1069. (arm)
   3,3-diiodo-L-thyronine + iodide + NADP+ => pmet_HMR_6827  (endoplasmic reticulum)
   Genes: DIO3 or DIO2 or DIO1

1070. (No1)
   427.35 prot_P55073 [extracellular] + pmet_HMR_6827 [endoplasmic reticulum] => NADPH [endoplasmic reticulum] + triiodothyronine [endoplasmic reticulum]
   Genes: DIO3

1071. (arm)
   iodide + NADP+ + triiodothyronine => pmet_HMR_6855  (endoplasmic reticulum)
   Genes: DIO2 or DIO1

1072. (No1)
   2.6882 prot_Q92813 [extracellular] + pmet_HMR_6855 [endoplasmic reticulum] => NADPH [endoplasmic reticulum] + thyroxine [endoplasmic reticulum]
   Genes: DIO2

1073. (reversible) (arm)
   NADPH + thyroxine => pmet_HMR_6855_REV  (endoplasmic reticulum)
   Genes: DIO2 or DIO1

1074. (reversible) (No1)
   2.6882 prot_Q92813 [extracellular] + pmet_HMR_6855_REV [endoplasmic reticulum] => iodide [endoplasmic reticulum] + NADP+ [endoplasmic reticulum] + triiodothyronine [endoplasmic reticulum]
   Genes: DIO2

1075. (arm)
   3,3-diiodo-L-thyronine + iodide + NADP+ => pmet_HMR_6835  (endoplasmic reticulum)
   Genes: DIO2 or DIO1

1076. (No1)
   2.6882 prot_Q92813 [extracellular] + pmet_HMR_6835 [endoplasmic reticulum] => NADPH [endoplasmic reticulum] + reverse triiodthyronine [endoplasmic reticulum]
   Genes: DIO2

1077. (arm)
   reverse triiodthyronine + UDP-glucuronate => pmet_HMR_6837  (endoplasmic reticulum)
   Genes: UGT2B10 or UGT2A3 or UGT2B28 or UGT3A1 or UGT2B4 or UGT1A6 or UGT3A2 or UGT2B7 or UGT2A1 or UGT2B15 or UGT2B17 or UGT2B11 or UGT1A5 or UGT1A9 or UGT1A1 or ENSG00000242366 or UGT1A10 or UGT1A3 or UGT1A7 or UGT1A4

1078. (No1)
   1.9399e-07 prot_P36537 [extracellular] + pmet_HMR_6837 [endoplasmic reticulum] => 3,3,5-triiodo-L-thyronine-beta-D-glucuronoside [endoplasmic reticulum] + H+ [endoplasmic reticulum] + UDP [endoplasmic reticulum]
   Genes: UGT2B10

1079. (No2)
   1.9399e-07 prot_Q6UWM9 [extracellular] + pmet_HMR_6837 [endoplasmic reticulum] => 3,3,5-triiodo-L-thyronine-beta-D-glucuronoside [endoplasmic reticulum] + H+ [endoplasmic reticulum] + UDP [endoplasmic reticulum]
   Genes: UGT2A3

1080. (No3)
   1.9399e-07 prot_Q9BY64 [extracellular] + pmet_HMR_6837 [endoplasmic reticulum] => 3,3,5-triiodo-L-thyronine-beta-D-glucuronoside [endoplasmic reticulum] + H+ [endoplasmic reticulum] + UDP [endoplasmic reticulum]
   Genes: UGT2B28

1081. (No4)
   1.9399e-07 prot_Q6NUS8 [extracellular] + pmet_HMR_6837 [endoplasmic reticulum] => 3,3,5-triiodo-L-thyronine-beta-D-glucuronoside [endoplasmic reticulum] + H+ [endoplasmic reticulum] + UDP [endoplasmic reticulum]
   Genes: UGT3A1

1082. (No5)
   1.9399e-07 prot_P06133 [extracellular] + pmet_HMR_6837 [endoplasmic reticulum] => 3,3,5-triiodo-L-thyronine-beta-D-glucuronoside [endoplasmic reticulum] + H+ [endoplasmic reticulum] + UDP [endoplasmic reticulum]
   Genes: UGT2B4

1083. (No6)
   1.9399e-07 prot_P19224 [extracellular] + pmet_HMR_6837 [endoplasmic reticulum] => 3,3,5-triiodo-L-thyronine-beta-D-glucuronoside [endoplasmic reticulum] + H+ [endoplasmic reticulum] + UDP [endoplasmic reticulum]
   Genes: UGT1A6

1084. (No7)
   1.9399e-07 prot_Q3SY77 [extracellular] + pmet_HMR_6837 [endoplasmic reticulum] => 3,3,5-triiodo-L-thyronine-beta-D-glucuronoside [endoplasmic reticulum] + H+ [endoplasmic reticulum] + UDP [endoplasmic reticulum]
   Genes: UGT3A2

1085. (No8)
   1.9399e-07 prot_P16662 [extracellular] + pmet_HMR_6837 [endoplasmic reticulum] => 3,3,5-triiodo-L-thyronine-beta-D-glucuronoside [endoplasmic reticulum] + H+ [endoplasmic reticulum] + UDP [endoplasmic reticulum]
   Genes: UGT2B7

1086. (No9)
   1.9399e-07 prot_Q9Y4X1 [extracellular] + pmet_HMR_6837 [endoplasmic reticulum] => 3,3,5-triiodo-L-thyronine-beta-D-glucuronoside [endoplasmic reticulum] + H+ [endoplasmic reticulum] + UDP [endoplasmic reticulum]
   Genes: UGT2A1

1087. (No10)
   1.9399e-07 prot_P54855 [extracellular] + pmet_HMR_6837 [endoplasmic reticulum] => 3,3,5-triiodo-L-thyronine-beta-D-glucuronoside [endoplasmic reticulum] + H+ [endoplasmic reticulum] + UDP [endoplasmic reticulum]
   Genes: UGT2B15

1088. (No11)
   1.9399e-07 prot_O75795 [extracellular] + pmet_HMR_6837 [endoplasmic reticulum] => 3,3,5-triiodo-L-thyronine-beta-D-glucuronoside [endoplasmic reticulum] + H+ [endoplasmic reticulum] + UDP [endoplasmic reticulum]
   Genes: UGT2B17

1089. (No12)
   1.9399e-07 prot_O75310 [extracellular] + pmet_HMR_6837 [endoplasmic reticulum] => 3,3,5-triiodo-L-thyronine-beta-D-glucuronoside [endoplasmic reticulum] + H+ [endoplasmic reticulum] + UDP [endoplasmic reticulum]
   Genes: UGT2B11

1090. (No13)
   1.9399e-07 prot_P35504 [extracellular] + pmet_HMR_6837 [endoplasmic reticulum] => 3,3,5-triiodo-L-thyronine-beta-D-glucuronoside [endoplasmic reticulum] + H+ [endoplasmic reticulum] + UDP [endoplasmic reticulum]
   Genes: UGT1A5

1091. (No14)
   1.9399e-07 prot_O60656 [extracellular] + pmet_HMR_6837 [endoplasmic reticulum] => 3,3,5-triiodo-L-thyronine-beta-D-glucuronoside [endoplasmic reticulum] + H+ [endoplasmic reticulum] + UDP [endoplasmic reticulum]
   Genes: UGT1A9

1092. (No15)
   1.9399e-07 prot_P22309 [extracellular] + pmet_HMR_6837 [endoplasmic reticulum] => 3,3,5-triiodo-L-thyronine-beta-D-glucuronoside [endoplasmic reticulum] + H+ [endoplasmic reticulum] + UDP [endoplasmic reticulum]
   Genes: UGT1A1

1093. (No16)
   1.9399e-07 prot_Q9HAW9 [extracellular] + pmet_HMR_6837 [endoplasmic reticulum] => 3,3,5-triiodo-L-thyronine-beta-D-glucuronoside [endoplasmic reticulum] + H+ [endoplasmic reticulum] + UDP [endoplasmic reticulum]
   Genes: ENSG00000242366

1094. (No17)
   1.9399e-07 prot_Q9HAW8 [extracellular] + pmet_HMR_6837 [endoplasmic reticulum] => 3,3,5-triiodo-L-thyronine-beta-D-glucuronoside [endoplasmic reticulum] + H+ [endoplasmic reticulum] + UDP [endoplasmic reticulum]
   Genes: UGT1A10

1095. (No18)
   1.9399e-07 prot_P35503 [extracellular] + pmet_HMR_6837 [endoplasmic reticulum] => 3,3,5-triiodo-L-thyronine-beta-D-glucuronoside [endoplasmic reticulum] + H+ [endoplasmic reticulum] + UDP [endoplasmic reticulum]
   Genes: UGT1A3

1096. (No19)
   1.9399e-07 prot_Q9HAW7 [extracellular] + pmet_HMR_6837 [endoplasmic reticulum] => 3,3,5-triiodo-L-thyronine-beta-D-glucuronoside [endoplasmic reticulum] + H+ [endoplasmic reticulum] + UDP [endoplasmic reticulum]
   Genes: UGT1A7

1097. (No20)
   1.9399e-07 prot_P22310 [extracellular] + pmet_HMR_6837 [endoplasmic reticulum] => 3,3,5-triiodo-L-thyronine-beta-D-glucuronoside [endoplasmic reticulum] + H+ [endoplasmic reticulum] + UDP [endoplasmic reticulum]
   Genes: UGT1A4

1098. (reversible) (arm)
   NADPH + reverse triiodthyronine => pmet_HMR_6835_REV  (endoplasmic reticulum)
   Genes: DIO2 or DIO1

1099. (reversible) (No1)
   2.6882 prot_Q92813 [extracellular] + pmet_HMR_6835_REV [endoplasmic reticulum] => 3,3-diiodo-L-thyronine [endoplasmic reticulum] + iodide [endoplasmic reticulum] + NADP+ [endoplasmic reticulum]
   Genes: DIO2

1100. (arm)
   3,3-diiodo-L-thyronine + UDP-glucuronate => pmet_HMR_6830  (endoplasmic reticulum)
   Genes: UGT2B10 or UGT2A3 or UGT2B28 or UGT3A1 or UGT2B4 or UGT1A6 or UGT3A2 or UGT2B7 or UGT2A1 or UGT2B15 or UGT2B17 or UGT2B11 or UGT1A5 or UGT1A9 or UGT1A1 or ENSG00000242366 or UGT1A10 or UGT1A3 or UGT1A7 or UGT1A4

1101. (No1)
   1.9399e-07 prot_P36537 [extracellular] + pmet_HMR_6830 [endoplasmic reticulum] => 3,3-diiodo-L-thyronine-beta-D-glucuronoside [endoplasmic reticulum] + H+ [endoplasmic reticulum] + UDP [endoplasmic reticulum]
   Genes: UGT2B10

1102. (No2)
   1.9399e-07 prot_Q6UWM9 [extracellular] + pmet_HMR_6830 [endoplasmic reticulum] => 3,3-diiodo-L-thyronine-beta-D-glucuronoside [endoplasmic reticulum] + H+ [endoplasmic reticulum] + UDP [endoplasmic reticulum]
   Genes: UGT2A3

1103. (No3)
   1.9399e-07 prot_Q9BY64 [extracellular] + pmet_HMR_6830 [endoplasmic reticulum] => 3,3-diiodo-L-thyronine-beta-D-glucuronoside [endoplasmic reticulum] + H+ [endoplasmic reticulum] + UDP [endoplasmic reticulum]
   Genes: UGT2B28

1104. (No4)
   1.9399e-07 prot_Q6NUS8 [extracellular] + pmet_HMR_6830 [endoplasmic reticulum] => 3,3-diiodo-L-thyronine-beta-D-glucuronoside [endoplasmic reticulum] + H+ [endoplasmic reticulum] + UDP [endoplasmic reticulum]
   Genes: UGT3A1

1105. (No5)
   1.9399e-07 prot_P06133 [extracellular] + pmet_HMR_6830 [endoplasmic reticulum] => 3,3-diiodo-L-thyronine-beta-D-glucuronoside [endoplasmic reticulum] + H+ [endoplasmic reticulum] + UDP [endoplasmic reticulum]
   Genes: UGT2B4

1106. (No6)
   1.9399e-07 prot_P19224 [extracellular] + pmet_HMR_6830 [endoplasmic reticulum] => 3,3-diiodo-L-thyronine-beta-D-glucuronoside [endoplasmic reticulum] + H+ [endoplasmic reticulum] + UDP [endoplasmic reticulum]
   Genes: UGT1A6

1107. (No7)
   1.9399e-07 prot_Q3SY77 [extracellular] + pmet_HMR_6830 [endoplasmic reticulum] => 3,3-diiodo-L-thyronine-beta-D-glucuronoside [endoplasmic reticulum] + H+ [endoplasmic reticulum] + UDP [endoplasmic reticulum]
   Genes: UGT3A2

1108. (No8)
   1.9399e-07 prot_P16662 [extracellular] + pmet_HMR_6830 [endoplasmic reticulum] => 3,3-diiodo-L-thyronine-beta-D-glucuronoside [endoplasmic reticulum] + H+ [endoplasmic reticulum] + UDP [endoplasmic reticulum]
   Genes: UGT2B7

1109. (No9)
   1.9399e-07 prot_Q9Y4X1 [extracellular] + pmet_HMR_6830 [endoplasmic reticulum] => 3,3-diiodo-L-thyronine-beta-D-glucuronoside [endoplasmic reticulum] + H+ [endoplasmic reticulum] + UDP [endoplasmic reticulum]
   Genes: UGT2A1

1110. (No10)
   1.9399e-07 prot_P54855 [extracellular] + pmet_HMR_6830 [endoplasmic reticulum] => 3,3-diiodo-L-thyronine-beta-D-glucuronoside [endoplasmic reticulum] + H+ [endoplasmic reticulum] + UDP [endoplasmic reticulum]
   Genes: UGT2B15

1111. (No11)
   1.9399e-07 prot_O75795 [extracellular] + pmet_HMR_6830 [endoplasmic reticulum] => 3,3-diiodo-L-thyronine-beta-D-glucuronoside [endoplasmic reticulum] + H+ [endoplasmic reticulum] + UDP [endoplasmic reticulum]
   Genes: UGT2B17

1112. (No12)
   1.9399e-07 prot_O75310 [extracellular] + pmet_HMR_6830 [endoplasmic reticulum] => 3,3-diiodo-L-thyronine-beta-D-glucuronoside [endoplasmic reticulum] + H+ [endoplasmic reticulum] + UDP [endoplasmic reticulum]
   Genes: UGT2B11

1113. (No13)
   1.9399e-07 prot_P35504 [extracellular] + pmet_HMR_6830 [endoplasmic reticulum] => 3,3-diiodo-L-thyronine-beta-D-glucuronoside [endoplasmic reticulum] + H+ [endoplasmic reticulum] + UDP [endoplasmic reticulum]
   Genes: UGT1A5

1114. (No14)
   1.9399e-07 prot_O60656 [extracellular] + pmet_HMR_6830 [endoplasmic reticulum] => 3,3-diiodo-L-thyronine-beta-D-glucuronoside [endoplasmic reticulum] + H+ [endoplasmic reticulum] + UDP [endoplasmic reticulum]
   Genes: UGT1A9

1115. (No15)
   1.9399e-07 prot_P22309 [extracellular] + pmet_HMR_6830 [endoplasmic reticulum] => 3,3-diiodo-L-thyronine-beta-D-glucuronoside [endoplasmic reticulum] + H+ [endoplasmic reticulum] + UDP [endoplasmic reticulum]
   Genes: UGT1A1

1116. (No16)
   1.9399e-07 prot_Q9HAW9 [extracellular] + pmet_HMR_6830 [endoplasmic reticulum] => 3,3-diiodo-L-thyronine-beta-D-glucuronoside [endoplasmic reticulum] + H+ [endoplasmic reticulum] + UDP [endoplasmic reticulum]
   Genes: ENSG00000242366

1117. (No17)
   1.9399e-07 prot_Q9HAW8 [extracellular] + pmet_HMR_6830 [endoplasmic reticulum] => 3,3-diiodo-L-thyronine-beta-D-glucuronoside [endoplasmic reticulum] + H+ [endoplasmic reticulum] + UDP [endoplasmic reticulum]
   Genes: UGT1A10

1118. (No18)
   1.9399e-07 prot_P35503 [extracellular] + pmet_HMR_6830 [endoplasmic reticulum] => 3,3-diiodo-L-thyronine-beta-D-glucuronoside [endoplasmic reticulum] + H+ [endoplasmic reticulum] + UDP [endoplasmic reticulum]
   Genes: UGT1A3

1119. (No19)
   1.9399e-07 prot_Q9HAW7 [extracellular] + pmet_HMR_6830 [endoplasmic reticulum] => 3,3-diiodo-L-thyronine-beta-D-glucuronoside [endoplasmic reticulum] + H+ [endoplasmic reticulum] + UDP [endoplasmic reticulum]
   Genes: UGT1A7

1120. (No20)
   1.9399e-07 prot_P22310 [extracellular] + pmet_HMR_6830 [endoplasmic reticulum] => 3,3-diiodo-L-thyronine-beta-D-glucuronoside [endoplasmic reticulum] + H+ [endoplasmic reticulum] + UDP [endoplasmic reticulum]
   Genes: UGT1A4

1121. (arm)
   3,5-diiodo-L-thyronine + iodide + NADP+ => pmet_HMR_6841  (endoplasmic reticulum)
   Genes: DIO2 or DIO1

1122. (No1)
   2.6882 prot_Q92813 [extracellular] + pmet_HMR_6841 [endoplasmic reticulum] => NADPH [endoplasmic reticulum] + triiodothyronine [endoplasmic reticulum]
   Genes: DIO2

1123. (reversible) (arm)
   NADPH + triiodothyronine => pmet_HMR_6827_REV  (endoplasmic reticulum)
   Genes: DIO3 or DIO2 or DIO1

1124. (reversible) (No1)
   427.35 prot_P55073 [extracellular] + pmet_HMR_6827_REV [endoplasmic reticulum] => 3,3-diiodo-L-thyronine [endoplasmic reticulum] + iodide [endoplasmic reticulum] + NADP+ [endoplasmic reticulum]
   Genes: DIO3

1125. (reversible) (arm)
   3-monoiodo-L-thyronine + iodide + NADP+ => pmet_HMR_6849_REV  (endoplasmic reticulum)
   Genes: DIO2 or DIO1

1126. (reversible) (No1)
   2.6882 prot_Q92813 [extracellular] + pmet_HMR_6849_REV [endoplasmic reticulum] => 3,5-diiodo-L-thyronine [endoplasmic reticulum] + NADPH [endoplasmic reticulum]
   Genes: DIO2

1127. (arm)
   3,5-diiodo-L-thyronine + UDP-glucuronate => pmet_HMR_6843  (endoplasmic reticulum)
   Genes: UGT2B10 or UGT2A3 or UGT2B28 or UGT3A1 or UGT2B4 or UGT1A6 or UGT3A2 or UGT2B7 or UGT2A1 or UGT2B15 or UGT2B17 or UGT2B11 or UGT1A5 or UGT1A9 or UGT1A1 or ENSG00000242366 or UGT1A10 or UGT1A3 or UGT1A7 or UGT1A4

1128. (No1)
   1.9399e-07 prot_P36537 [extracellular] + pmet_HMR_6843 [endoplasmic reticulum] => 3,5-diiodo-L-thyronine-beta-D-glucuronoside [endoplasmic reticulum] + H+ [endoplasmic reticulum] + UDP [endoplasmic reticulum]
   Genes: UGT2B10

1129. (No2)
   1.9399e-07 prot_Q6UWM9 [extracellular] + pmet_HMR_6843 [endoplasmic reticulum] => 3,5-diiodo-L-thyronine-beta-D-glucuronoside [endoplasmic reticulum] + H+ [endoplasmic reticulum] + UDP [endoplasmic reticulum]
   Genes: UGT2A3

1130. (No3)
   1.9399e-07 prot_Q9BY64 [extracellular] + pmet_HMR_6843 [endoplasmic reticulum] => 3,5-diiodo-L-thyronine-beta-D-glucuronoside [endoplasmic reticulum] + H+ [endoplasmic reticulum] + UDP [endoplasmic reticulum]
   Genes: UGT2B28

1131. (No4)
   1.9399e-07 prot_Q6NUS8 [extracellular] + pmet_HMR_6843 [endoplasmic reticulum] => 3,5-diiodo-L-thyronine-beta-D-glucuronoside [endoplasmic reticulum] + H+ [endoplasmic reticulum] + UDP [endoplasmic reticulum]
   Genes: UGT3A1

1132. (No5)
   1.9399e-07 prot_P06133 [extracellular] + pmet_HMR_6843 [endoplasmic reticulum] => 3,5-diiodo-L-thyronine-beta-D-glucuronoside [endoplasmic reticulum] + H+ [endoplasmic reticulum] + UDP [endoplasmic reticulum]
   Genes: UGT2B4

1133. (No6)
   1.9399e-07 prot_P19224 [extracellular] + pmet_HMR_6843 [endoplasmic reticulum] => 3,5-diiodo-L-thyronine-beta-D-glucuronoside [endoplasmic reticulum] + H+ [endoplasmic reticulum] + UDP [endoplasmic reticulum]
   Genes: UGT1A6

1134. (No7)
   1.9399e-07 prot_Q3SY77 [extracellular] + pmet_HMR_6843 [endoplasmic reticulum] => 3,5-diiodo-L-thyronine-beta-D-glucuronoside [endoplasmic reticulum] + H+ [endoplasmic reticulum] + UDP [endoplasmic reticulum]
   Genes: UGT3A2

1135. (No8)
   1.9399e-07 prot_P16662 [extracellular] + pmet_HMR_6843 [endoplasmic reticulum] => 3,5-diiodo-L-thyronine-beta-D-glucuronoside [endoplasmic reticulum] + H+ [endoplasmic reticulum] + UDP [endoplasmic reticulum]
   Genes: UGT2B7

1136. (No9)
   1.9399e-07 prot_Q9Y4X1 [extracellular] + pmet_HMR_6843 [endoplasmic reticulum] => 3,5-diiodo-L-thyronine-beta-D-glucuronoside [endoplasmic reticulum] + H+ [endoplasmic reticulum] + UDP [endoplasmic reticulum]
   Genes: UGT2A1

1137. (No10)
   1.9399e-07 prot_P54855 [extracellular] + pmet_HMR_6843 [endoplasmic reticulum] => 3,5-diiodo-L-thyronine-beta-D-glucuronoside [endoplasmic reticulum] + H+ [endoplasmic reticulum] + UDP [endoplasmic reticulum]
   Genes: UGT2B15

1138. (No11)
   1.9399e-07 prot_O75795 [extracellular] + pmet_HMR_6843 [endoplasmic reticulum] => 3,5-diiodo-L-thyronine-beta-D-glucuronoside [endoplasmic reticulum] + H+ [endoplasmic reticulum] + UDP [endoplasmic reticulum]
   Genes: UGT2B17

1139. (No12)
   1.9399e-07 prot_O75310 [extracellular] + pmet_HMR_6843 [endoplasmic reticulum] => 3,5-diiodo-L-thyronine-beta-D-glucuronoside [endoplasmic reticulum] + H+ [endoplasmic reticulum] + UDP [endoplasmic reticulum]
   Genes: UGT2B11

1140. (No13)
   1.9399e-07 prot_P35504 [extracellular] + pmet_HMR_6843 [endoplasmic reticulum] => 3,5-diiodo-L-thyronine-beta-D-glucuronoside [endoplasmic reticulum] + H+ [endoplasmic reticulum] + UDP [endoplasmic reticulum]
   Genes: UGT1A5

1141. (No14)
   1.9399e-07 prot_O60656 [extracellular] + pmet_HMR_6843 [endoplasmic reticulum] => 3,5-diiodo-L-thyronine-beta-D-glucuronoside [endoplasmic reticulum] + H+ [endoplasmic reticulum] + UDP [endoplasmic reticulum]
   Genes: UGT1A9

1142. (No15)
   1.9399e-07 prot_P22309 [extracellular] + pmet_HMR_6843 [endoplasmic reticulum] => 3,5-diiodo-L-thyronine-beta-D-glucuronoside [endoplasmic reticulum] + H+ [endoplasmic reticulum] + UDP [endoplasmic reticulum]
   Genes: UGT1A1

1143. (No16)
   1.9399e-07 prot_Q9HAW9 [extracellular] + pmet_HMR_6843 [endoplasmic reticulum] => 3,5-diiodo-L-thyronine-beta-D-glucuronoside [endoplasmic reticulum] + H+ [endoplasmic reticulum] + UDP [endoplasmic reticulum]
   Genes: ENSG00000242366

1144. (No17)
   1.9399e-07 prot_Q9HAW8 [extracellular] + pmet_HMR_6843 [endoplasmic reticulum] => 3,5-diiodo-L-thyronine-beta-D-glucuronoside [endoplasmic reticulum] + H+ [endoplasmic reticulum] + UDP [endoplasmic reticulum]
   Genes: UGT1A10

1145. (No18)
   1.9399e-07 prot_P35503 [extracellular] + pmet_HMR_6843 [endoplasmic reticulum] => 3,5-diiodo-L-thyronine-beta-D-glucuronoside [endoplasmic reticulum] + H+ [endoplasmic reticulum] + UDP [endoplasmic reticulum]
   Genes: UGT1A3

1146. (No19)
   1.9399e-07 prot_Q9HAW7 [extracellular] + pmet_HMR_6843 [endoplasmic reticulum] => 3,5-diiodo-L-thyronine-beta-D-glucuronoside [endoplasmic reticulum] + H+ [endoplasmic reticulum] + UDP [endoplasmic reticulum]
   Genes: UGT1A7

1147. (No20)
   1.9399e-07 prot_P22310 [extracellular] + pmet_HMR_6843 [endoplasmic reticulum] => 3,5-diiodo-L-thyronine-beta-D-glucuronoside [endoplasmic reticulum] + H+ [endoplasmic reticulum] + UDP [endoplasmic reticulum]
   Genes: UGT1A4

1148. (arm)
   3,5-diiodo-L-thyronine + NADPH => pmet_HMR_6849  (endoplasmic reticulum)
   Genes: DIO2 or DIO1

1149. (No1)
   2.6882 prot_Q92813 [extracellular] + pmet_HMR_6849 [endoplasmic reticulum] => 3-monoiodo-L-thyronine [endoplasmic reticulum] + iodide [endoplasmic reticulum] + NADP+ [endoplasmic reticulum]
   Genes: DIO2

1150. (No2)
   2.6882 prot_P49895 [extracellular] + pmet_HMR_6849 [endoplasmic reticulum] => 3-monoiodo-L-thyronine [endoplasmic reticulum] + iodide [endoplasmic reticulum] + NADP+ [endoplasmic reticulum]
   Genes: DIO1

1151. (reversible) (No2)
   2.6882 prot_P49895 [extracellular] + pmet_HMR_6849_REV [endoplasmic reticulum] => 3,5-diiodo-L-thyronine [endoplasmic reticulum] + NADPH [endoplasmic reticulum]
   Genes: DIO1

1152. (reversible) (No2)
   2.6882 prot_Q92813 [extracellular] + pmet_HMR_6827_REV [endoplasmic reticulum] => 3,3-diiodo-L-thyronine [endoplasmic reticulum] + iodide [endoplasmic reticulum] + NADP+ [endoplasmic reticulum]
   Genes: DIO2

1153. (reversible) (No3)
   2.6882 prot_P49895 [extracellular] + pmet_HMR_6827_REV [endoplasmic reticulum] => 3,3-diiodo-L-thyronine [endoplasmic reticulum] + iodide [endoplasmic reticulum] + NADP+ [endoplasmic reticulum]
   Genes: DIO1

1154. (reversible) (arm)
   NADPH + triiodothyronine => pmet_HMR_6841_REV  (endoplasmic reticulum)
   Genes: DIO2 or DIO1

1155. (reversible) (No1)
   2.6882 prot_Q92813 [extracellular] + pmet_HMR_6841_REV [endoplasmic reticulum] => 3,5-diiodo-L-thyronine [endoplasmic reticulum] + iodide [endoplasmic reticulum] + NADP+ [endoplasmic reticulum]
   Genes: DIO2

1156. (reversible) (No2)
   2.6882 prot_P49895 [extracellular] + pmet_HMR_6841_REV [endoplasmic reticulum] => 3,5-diiodo-L-thyronine [endoplasmic reticulum] + iodide [endoplasmic reticulum] + NADP+ [endoplasmic reticulum]
   Genes: DIO1

1157. (No2)
   2.6882 prot_P49895 [extracellular] + pmet_HMR_6841 [endoplasmic reticulum] => NADPH [endoplasmic reticulum] + triiodothyronine [endoplasmic reticulum]
   Genes: DIO1

1158. (reversible) (No2)
   2.6882 prot_P49895 [extracellular] + pmet_HMR_6835_REV [endoplasmic reticulum] => 3,3-diiodo-L-thyronine [endoplasmic reticulum] + iodide [endoplasmic reticulum] + NADP+ [endoplasmic reticulum]
   Genes: DIO1

1159. (No2)
   2.6882 prot_P49895 [extracellular] + pmet_HMR_6835 [endoplasmic reticulum] => NADPH [endoplasmic reticulum] + reverse triiodthyronine [endoplasmic reticulum]
   Genes: DIO1

1160. (reversible) (No2)
   2.6882 prot_P49895 [extracellular] + pmet_HMR_6855_REV [endoplasmic reticulum] => iodide [endoplasmic reticulum] + NADP+ [endoplasmic reticulum] + triiodothyronine [endoplasmic reticulum]
   Genes: DIO1

1161. (No2)
   2.6882 prot_P49895 [extracellular] + pmet_HMR_6855 [endoplasmic reticulum] => NADPH [endoplasmic reticulum] + thyroxine [endoplasmic reticulum]
   Genes: DIO1

1162. (No2)
   2.6882 prot_Q92813 [extracellular] + pmet_HMR_6827 [endoplasmic reticulum] => NADPH [endoplasmic reticulum] + triiodothyronine [endoplasmic reticulum]
   Genes: DIO2

1163. (No3)
   2.6882 prot_P49895 [extracellular] + pmet_HMR_6827 [endoplasmic reticulum] => NADPH [endoplasmic reticulum] + triiodothyronine [endoplasmic reticulum]
   Genes: DIO1